Transport, extracellular in Enterococcus gallinarum EG2 (part 2 of 2)
Subsystem of AGORA 1.03 Enterococcus gallinarum EG2, a genome-scale metabolic model of Enterococcus gallinarum EG2. It holds 172 reactions and 185 genes.

reaction | equation | compartment | EC | gene rule | PMID
GLYPHEabc: Glycyl-L-phenylalanine transport via ABC system | ATP [cytosol] + Glycylphenylalanine [extracellular space] + H2O [cytosol] → ADP [cytosol] + Glycylphenylalanine [cytosol] + H+ [cytosol] + phosphate [cytosol] | several | - | ((g.2381.peg.1185 or g.2381.peg.1013 or g.2381.peg.2284)) or ((g.2381.peg.1342 or g.2381.peg.1940)) or ((g.2381.peg.1793 or g.2381.peg.1234)) or ((g.2381.peg.1642 or g.2381.peg.2604 or g.2381.peg.2438 or g.2381.peg.2161 or g.2381.peg.2747 or g.2381.peg.333 or g.2381.peg.2142 or g.2381.peg.1661)) | -
GLYPROabc: Glycyl-L-proline transport via ABC system | ATP [cytosol] + Glycylproline [extracellular space] + H2O [cytosol] → ADP [cytosol] + Glycylproline [cytosol] + H+ [cytosol] + phosphate [cytosol] | several | - | ((g.2381.peg.2284 or g.2381.peg.1185 or g.2381.peg.1013)) or ((g.2381.peg.1940 or g.2381.peg.1342)) or ((g.2381.peg.1234 or g.2381.peg.1793)) or ((g.2381.peg.1661 or g.2381.peg.2142 or g.2381.peg.333 or g.2381.peg.2747 or g.2381.peg.2161 or g.2381.peg.2438 or g.2381.peg.2604 or g.2381.peg.1642)) | -
GLYTYRabc: Glycyl-L-tyrosine transport via ABC system | ATP [cytosol] + Glycyl-L-tyrosine [extracellular space] + H2O [cytosol] → ADP [cytosol] + Glycyl-L-tyrosine [cytosol] + H+ [cytosol] + phosphate [cytosol] | several | - | ((g.2381.peg.2284 or g.2381.peg.1013 or g.2381.peg.1185)) or ((g.2381.peg.1940 or g.2381.peg.1342)) or ((g.2381.peg.1234 or g.2381.peg.1793)) or ((g.2381.peg.2604 or g.2381.peg.1642 or g.2381.peg.2142 or g.2381.peg.333 or g.2381.peg.1661 or g.2381.peg.2438 or g.2381.peg.2161 or g.2381.peg.2747)) | -
GLYt2r: Glycine Reversible Transport via Proton Symport | Glycine [extracellular space] + H+ [extracellular space] ⇌ Glycine [cytosol] + H+ [cytosol] | several | - | - | -
GUAt: Transport of Guanine | Guanine [extracellular space] ⇌ Guanine [cytosol] | several | - | - | -
GUAt2: guanine transport in via proton symport | Guanine [extracellular space] + H+ [extracellular space] → Guanine [cytosol] + H+ [cytosol] | several | - | - | -
H2Ot: H2O Transport via Diffusion | H2O [extracellular space] ⇌ H2O [cytosol] | several | - | unknown gene | -
HEMEti: Heme transport via ABC system | ATP [cytosol] + H2O [cytosol] + Protoheme [extracellular space] → ADP [cytosol] + H+ [cytosol] + Protoheme [cytosol] + phosphate [cytosol] | several | 3.6.3.41 | unknown gene | -
HG2abc: Mercury (Hg+2) ABC transporter | ATP [cytosol] + H2O [cytosol] + Hg2+ [cytosol] → ADP [cytosol] + H+ [cytosol] + Hg2+ [extracellular space] + phosphate [cytosol] | several | - | g.2381.peg.1392 or g.2381.peg.757 or g.2381.peg.1517 or g.2381.peg.2114 | -
HISt2r: L-histidine reversible transport via proton symport | H+ [extracellular space] + L-histidine [extracellular space] ⇌ H+ [cytosol] + L-histidine [cytosol] | several | - | - | -
HYXNti: Hypoxanthine transport irreversible | Hypoxanthine [extracellular space] → Hypoxanthine [cytosol] | several | - | g.2381.peg.2181 or g.2381.peg.627 | -
ILEabc: L-isoleucine transport via ABC system | ATP [cytosol] + H2O [cytosol] + L-isoleucine [extracellular space] → ADP [cytosol] + H+ [cytosol] + L-isoleucine [cytosol] + phosphate [cytosol] | several | - | ((g.2381.peg.368)) or ((g.2381.peg.108)) or ((g.2381.peg.118)) or ((g.2381.peg.703)) or ((g.2381.peg.475)) | -
ILEt2r: L-isoleucine reversible transport via proton symport | H+ [extracellular space] + L-isoleucine [extracellular space] ⇌ H+ [cytosol] + L-isoleucine [cytosol] | several | - | g.2381.peg.1416 | -
LCTSabc: lactose transport via ABC system (import) | ATP [cytosol] + H2O [cytosol] + Lactose [extracellular space] → ADP [cytosol] + H+ [cytosol] + Lactose [cytosol] + phosphate [cytosol] | several | - | (g.2381.peg.2201) and (g.2381.peg.2002) | -
LEUabc: L-leucine transport via ABC system | ATP [cytosol] + H2O [cytosol] + L-leucine [extracellular space] → ADP [cytosol] + H+ [cytosol] + L-leucine [cytosol] + phosphate [cytosol] | several | - | ((g.2381.peg.368)) or ((g.2381.peg.108)) or ((g.2381.peg.118)) or ((g.2381.peg.703)) or ((g.2381.peg.475)) | -
LEUt2r: L-leucine reversible transport via proton symport | H+ [extracellular space] + L-leucine [extracellular space] ⇌ H+ [cytosol] + L-leucine [cytosol] | several | - | g.2381.peg.1416 | -
LYSt2r: L-lysine reversible transport via proton symport | H+ [extracellular space] + L-lysinium(1+) [extracellular space] ⇌ H+ [cytosol] + L-lysinium(1+) [cytosol] | several | - | - | -
L_LACt2r: L-Lactate Reversible Transport via Proton Symport | H+ [extracellular space] + (S)-lactate [extracellular space] ⇌ H+ [cytosol] + (S)-lactate [cytosol] | several | - | - | -
MALTHXabc: maltohexaose transport via ABC system | ATP [cytosol] + H2O [cytosol] + Maltohexaose [extracellular space] → ADP [cytosol] + H+ [cytosol] + Maltohexaose [cytosol] + phosphate [cytosol] | several | - | ((g.2381.peg.238)) or ((g.2381.peg.366)) or ((g.2381.peg.75)) | -
MALTTRabc: Maltotriose transport via ABC system | ATP [cytosol] + H2O [cytosol] + maltotriose [extracellular space] → ADP [cytosol] + H+ [cytosol] + maltotriose [cytosol] + phosphate [cytosol] | several | 3.6.3 | (g.2381.peg.366) and (g.2381.peg.75) and (g.2381.peg.238) | -
MALTabc: maltose transport via ABC system | ATP [cytosol] + H2O [cytosol] + Maltose [extracellular space] → ADP [cytosol] + H+ [cytosol] + Maltose [cytosol] + phosphate [cytosol] | several | 3.6.3.19 | ((g.2381.peg.2577 or g.2381.peg.2801) and (g.2381.peg.2834 or g.2381.peg.2557) and (g.2381.peg.2459)) or ((g.2381.peg.1645)) or ((g.2381.peg.2002) and (g.2381.peg.2201)) or ((g.2381.peg.238) and (g.2381.peg.75) and (g.2381.peg.366)) | -
MALTpts: maltose transport via PEP:Pyr PTS | Maltose [extracellular space] + Phosphoenolpyruvate [cytosol] → Maltose 6-phosphate [cytosol] + pyruvate [cytosol] | several | - | (g.2381.peg.1614 or g.2381.peg.314) and (g.2381.peg.2199) and (g.2381.peg.314 or g.2381.peg.1614) | -
MANTRabc: mannotriose transport via ABC transporter | ATP [cytosol] + H2O [cytosol] + mannotriose (beta-1,4) [extracellular space] → ADP [cytosol] + H+ [cytosol] + mannotriose (beta-1,4) [cytosol] + phosphate [cytosol] | several | - | - | -
MANabc: mannose transport via ABC transporter | ATP [cytosol] + H2O [cytosol] + D-Mannose [extracellular space] → ADP [cytosol] + H+ [cytosol] + D-Mannose [cytosol] + phosphate [cytosol] | several | - | - | -
MANpts: D-mannose transport via PEP:Pyr PTS | D-Mannose [extracellular space] + Phosphoenolpyruvate [cytosol] → D-Mannose 6-phosphate [cytosol] + pyruvate [cytosol] | several | - | ((g.2381.peg.2413 or g.2381.peg.2022 or g.2381.peg.1289 or g.2381.peg.2261 or g.2381.peg.2257 or g.2381.peg.177)) or ((g.2381.peg.2317 or g.2381.peg.2505 or g.2381.peg.2760 or g.2381.peg.2746 or g.2381.peg.2067 or g.2381.peg.2222 or g.2381.peg.614 or g.2381.peg.2786) and (g.2381.peg.2821 or g.2381.peg.2574 or g.2381.peg.2369 or g.2381.peg.2570) and (g.2381.peg.2199) and (g.2381.peg.2011 or g.2381.peg.2562 or g.2381.peg.2317 or g.2381.peg.2746 or g.2381.peg.2782)) | -
MELIBabc: melibiose transport via ABC system (import) | ATP [cytosol] + H2O [cytosol] + Melibiose [extracellular space] → ADP [cytosol] + H+ [cytosol] + Melibiose [cytosol] + phosphate [cytosol] | several | - | - | -
METALAabc: L-methionyl-L-alanine transport via ABC system | ATP [cytosol] + H2O [cytosol] + L-methionyl-L-alanine [extracellular space] → ADP [cytosol] + H+ [cytosol] + L-methionyl-L-alanine [cytosol] + phosphate [cytosol] | several | - | ((g.2381.peg.1013 or g.2381.peg.1185 or g.2381.peg.2284)) or ((g.2381.peg.1342 or g.2381.peg.1940)) or ((g.2381.peg.1793 or g.2381.peg.1234)) or ((g.2381.peg.2604 or g.2381.peg.1642 or g.2381.peg.1661 or g.2381.peg.2142 or g.2381.peg.333 or g.2381.peg.2747 or g.2381.peg.2438 or g.2381.peg.2161)) | -
METDabc: D-methionine transport via ABC system | ATP [cytosol] + H2O [cytosol] + D-Methionine [extracellular space] → ADP [cytosol] + H+ [cytosol] + D-Methionine [cytosol] + phosphate [cytosol] | several | - | (g.2381.peg.2060 or g.2381.peg.2598 or g.2381.peg.1172 or g.2381.peg.1271) and (g.2381.peg.1331 or g.2381.peg.1525 or g.2381.peg.2514) | -
METSOX1abc: L-methionine S-oxide transport via ABC system | ATP [cytosol] + H2O [cytosol] + L-Methionine Sulfoxide [extracellular space] → ADP [cytosol] + H+ [cytosol] + L-Methionine Sulfoxide [cytosol] + phosphate [cytosol] | several | - | (g.2381.peg.1271 or g.2381.peg.1172 or g.2381.peg.2598 or g.2381.peg.2060) and (g.2381.peg.1525 or g.2381.peg.1331 or g.2381.peg.2514) | -
METSOXR1r: L-methionine-S-oxide reductase, reversible | L-Methionine Sulfoxide + Reduced thioredoxin ⇌ H2O + L-methionine + Oxidized thioredoxin | cytosol | - | g.2381.peg.1624 or g.2381.peg.2303 or g.2381.peg.906 | -
METt2r: L-methionine reversible transport via proton symport | H+ [extracellular space] + L-methionine [extracellular space] ⇌ H+ [cytosol] + L-methionine [cytosol] | several | - | - | -
METSOX2abc: L-methionine R-oxide transport via ABC system | ATP [cytosol] + H2O [cytosol] + L-methionine-R-sulfoxide [extracellular space] → ADP [cytosol] + H+ [cytosol] + L-methionine-R-sulfoxide [cytosol] + phosphate [cytosol] | several | - | (g.2381.peg.1331 or g.2381.peg.1525 or g.2381.peg.2514) and (g.2381.peg.1271 or g.2381.peg.1172 or g.2381.peg.2598 or g.2381.peg.2060) | -
METabc: L-methionine transport via ABC system | ATP [cytosol] + H2O [cytosol] + L-methionine [extracellular space] → ADP [cytosol] + H+ [cytosol] + L-methionine [cytosol] + phosphate [cytosol] | several | - | (g.2381.peg.1331 or g.2381.peg.1525 or g.2381.peg.2514) and (g.2381.peg.1271 or g.2381.peg.2060 or g.2381.peg.2598 or g.2381.peg.1172) | -
MK8t: Menaquinone Secretion/ Uptake (Menaquinone 8) | Menaquinone 8 [cytosol] ⇌ Menaquinone 8 [extracellular space] | several | - | - | -
MNLpts: mannitol transport via PEP:Pyr PTS | D-Mannitol [extracellular space] + Phosphoenolpyruvate [cytosol] → D-Mannitol 1-phosphate [cytosol] + pyruvate [cytosol] | several | - | (g.2381.peg.2199) and (g.2381.peg.1305 or g.2381.peg.1064 or g.2381.peg.2665) and (g.2381.peg.1953 or g.2381.peg.1539) and (g.2381.peg.1953 or g.2381.peg.1539) | -
MNabc: manganese transport via ABC system | ATP [cytosol] + H2O [cytosol] + Mn2+ [extracellular space] → ADP [cytosol] + H+ [cytosol] + Mn2+ [cytosol] + phosphate [cytosol] | several | 3.6.3.35 | (g.2381.peg.2273) and (g.2381.peg.2857) | -
MNt2: manganese transport in via proton symport | H+ [extracellular space] + Mn2+ [extracellular space] → H+ [cytosol] + Mn2+ [cytosol] | several | - | g.2381.peg.1258 | -
MTHFTe: Transport of Thf, Extracellular | 5-Methyltetrahydrofolate [cytosol] → 5-Methyltetrahydrofolate [extracellular space] | several | - | - | -
NACt2r: Nicotinic acid transport by proton symport reversible | H+ [cytosol] + Nicotinate [cytosol] ⇌ H+ [extracellular space] + Nicotinate [extracellular space] | several | - | - | -
NAt3_1: Sodium Proton Antiporter (H:Na Is 1:1) | H+ [extracellular space] + Sodium [cytosol] ⇌ H+ [cytosol] + Sodium [extracellular space] | several | - | ((g.2381.peg.185 or g.2381.peg.2407)) or ((g.2381.peg.2407 or g.2381.peg.185)) | -
NH4tb: Transport of Ammonium ion | Ammonium [extracellular space] ⇌ Ammonium [cytosol] | several | - | g.2381.peg.256 | -
NO2t2r: nitrite transport in via proton symport, reversible | H+ [extracellular space] + Nitrite [extracellular space] ⇌ H+ [cytosol] + Nitrite [cytosol] | several | - | 565653.4.peg.353 and 565653.4.peg.530 | -
O2t: O2 Transport (Diffusion) | O2 [extracellular space] ⇌ O2 [cytosol] | several | - | unknown gene | -
OCDCEAtr: Fatty Acid Transport via Diffusion | octadecenoate (n-C18:1) [extracellular space] ⇌ octadecenoate (n-C18:1) [cytosol] | several | - | - | -
PBt: Lead (Pb+2) ABC transporter | ATP [cytosol] + H2O [cytosol] + Lead [cytosol] → ADP [cytosol] + H+ [cytosol] + Lead [extracellular space] + phosphate [cytosol] | several | - | g.2381.peg.1392 or g.2381.peg.757 or g.2381.peg.2114 or g.2381.peg.1517 | -
PHEt2r: L-phenylalanine reversible transport via proton symport | H+ [extracellular space] + L-phenylalanine [extracellular space] ⇌ H+ [cytosol] + L-phenylalanine [cytosol] | several | - | - | -
PIabc: phosphate transport via ABC system | ATP [cytosol] + H2O [cytosol] + phosphate [extracellular space] → ADP [cytosol] + H+ [cytosol] + 2 phosphate [cytosol] | several | 3.6.3.27 | (g.2381.peg.2133 or g.2381.peg.711) and (g.2381.peg.2480 or g.2381.peg.2520) and (g.2381.peg.2457) and (g.2381.peg.2684) | -
PIt6b: Transport of Orthophosphate | H+ [extracellular space] + phosphate [extracellular space] ⇌ H+ [cytosol] + phosphate [cytosol] | several | - | g.2381.peg.115 | -
PPAt2: propionate transporter, irreversible | propionate [cytosol] → propionate [extracellular space] | several | - | - | -
PPIt2e: Diphosphate export via proton symport | H+ [cytosol] + Diphosphate [cytosol] → H+ [extracellular space] + Diphosphate [extracellular space] | several | - | g.2381.peg.115 | -
PROabc: L-proline transport via ABC system | ATP [cytosol] + H2O [cytosol] + L-proline [extracellular space] → ADP [cytosol] + H+ [cytosol] + phosphate [cytosol] + L-proline [cytosol] | several | - | ((g.2381.peg.83)) or ((g.2381.peg.219)) | -
PTRCabc: Putrescine-ABC transport | ATP [cytosol] + H2O [cytosol] + Putrescine [extracellular space] → ADP [cytosol] + H+ [cytosol] + phosphate [cytosol] + Putrescine [cytosol] | several | 3.6.3.31 | (g.2381.peg.564) and (g.2381.peg.221) and (g.2381.peg.2529 or g.2381.peg.700) and (g.2381.peg.397) | -
PYDAMabc: Pyridoxamine transport via ECF transporter | ATP [cytosol] + H2O [cytosol] + Pyridoxamine [extracellular space] → ADP [cytosol] + H+ [cytosol] + phosphate [cytosol] + Pyridoxamine [cytosol] | several | - | - | -
PYDXNabc: Pyridoxine transport via ECF transporter | ATP [cytosol] + H2O [cytosol] + Pyridoxine [extracellular space] → ADP [cytosol] + H+ [cytosol] + phosphate [cytosol] + Pyridoxine [cytosol] | several | - | - | -
PYDXabc: Pyridoxal transport via ECF transporter | ATP [cytosol] + H2O [cytosol] + Pyridoxal [extracellular space] → ADP [cytosol] + H+ [cytosol] + phosphate [cytosol] + Pyridoxal [cytosol] | several | - | - | -
RAFFabc: raffinose transport via ABC system (import) | ATP [cytosol] + H2O [cytosol] + Raffinose [extracellular space] → ADP [cytosol] + H+ [cytosol] + phosphate [cytosol] + Raffinose [cytosol] | several | - | - | -
RIBFLVt2r: riboflavin transport in via proton symport reversible | H+ [extracellular space] + Riboflavin [extracellular space] ⇌ H+ [cytosol] + Riboflavin [cytosol] | several | - | g.2381.peg.171 | -
SALCpts: salicin transport via PEP:Pyr PTS | Phosphoenolpyruvate [cytosol] + Salicin [extracellular space] → pyruvate [cytosol] + Salicin 6-phosphate [cytosol] | several | - | (g.2381.peg.2068 or g.2381.peg.2246 or g.2381.peg.2844 or g.2381.peg.2078 or g.2381.peg.212 or g.2381.peg.2544 or g.2381.peg.766) and (g.2381.peg.2199) and (g.2381.peg.212 or g.2381.peg.766 or g.2381.peg.2544 or g.2381.peg.2078 or g.2381.peg.2246 or g.2381.peg.2844 or g.2381.peg.2068) and (g.2381.peg.2078 or g.2381.peg.766 or g.2381.peg.2544 or g.2381.peg.212 or g.2381.peg.2068 or g.2381.peg.2844 or g.2381.peg.2246) | -
SBTpts: D sorbitol transport via PEPPyr PTS | Phosphoenolpyruvate [cytosol] + D-glucitol [extracellular space] → pyruvate [cytosol] + D-Sorbitol 6-phosphate [cytosol] | several | - | (g.2381.peg.2199) and (g.2381.peg.1477) | -
SERt2r: L-serine reversible transport via proton symport | H+ [extracellular space] + L-serine [extracellular space] ⇌ H+ [cytosol] + L-serine [cytosol] | several | - | - | -
SHEMEabc: Siroheme transport via ABC system | ATP [cytosol] + H2O [cytosol] + Siroheme [extracellular space] → ADP [cytosol] + H+ [cytosol] + phosphate [cytosol] + Siroheme [cytosol] | several | - | - | -
SO4t2: sulfate transport in via proton symport | H+ [extracellular space] + sulfate [extracellular space] ⇌ H+ [cytosol] + sulfate [cytosol] | several | - | unknown gene | -
SPMDabc: spermidine transport via ABC system | ATP [cytosol] + H2O [cytosol] + Spermidine [extracellular space] → ADP [cytosol] + H+ [cytosol] + phosphate [cytosol] + Spermidine [cytosol] | several | 3.6.3.31 | (g.2381.peg.397) and (g.2381.peg.2529 or g.2381.peg.700) and (g.2381.peg.221) and (g.2381.peg.564) | -
STYSabc: stachyose transport via ABC system (import) | ATP [cytosol] + H2O [cytosol] + Stachyose [extracellular space] → ADP [cytosol] + H+ [cytosol] + phosphate [cytosol] + Stachyose [cytosol] | several | - | - | -
SUCCt2r: succinate transport via proton symport | H+ [extracellular space] + Succinate [extracellular space] ⇌ H+ [cytosol] + Succinate [cytosol] | several | - | - | -
SUCpts: sucrose transport via PEP:Pyr PTS | Phosphoenolpyruvate [cytosol] + Sucrose [extracellular space] → pyruvate [cytosol] + Sucrose 6-phosphate [cytosol] | several | - | (g.2381.peg.1152 or g.2381.peg.2650 or g.2381.peg.1778) and (g.2381.peg.2199) and (g.2381.peg.2650 or g.2381.peg.1778 or g.2381.peg.1152) | -
THFte: Tetrahydrofolate secretion | 5,6,7,8-Tetrahydrofolate [cytosol] → 5,6,7,8-Tetrahydrofolate [extracellular space] | several | - | - | -
THMDt2r: Thymidine Transport in via Proton Symport Reversible | H+ [extracellular space] + Thymidine [extracellular space] ⇌ H+ [cytosol] + Thymidine [cytosol] | several | - | - | -
THMabc: thiamine transport via ABC system | ATP [cytosol] + H2O [cytosol] + Thiamin [extracellular space] → ADP [cytosol] + H+ [cytosol] + phosphate [cytosol] + Thiamin [cytosol] | several | - | (g.2381.peg.962) and (g.2381.peg.594) | -
THRt2r: L-threonine reversible transport via proton symport | H+ [extracellular space] + L-threonine [extracellular space] ⇌ H+ [cytosol] + L-threonine [cytosol] | several | - | - | -
TREpts: trehalose transport via PEP:Pyr PTS | Phosphoenolpyruvate [cytosol] + Trehalose [extracellular space] → pyruvate [cytosol] + alpha,alpha-Trehalose 6-phosphate [cytosol] | several | 2.7.1.69 | (g.2381.peg.2199) and (g.2381.peg.1138) and (g.2381.peg.1138) | -
TRPt2r: L-tryptophan reversible transport via proton symport | H+ [extracellular space] + L-tryptophan [extracellular space] ⇌ H+ [cytosol] + L-tryptophan [cytosol] | several | - | unknown gene | -
TYRt2r: L-tyrosine reversible transport via proton symport | H+ [extracellular space] + L-tyrosine [extracellular space] ⇌ H+ [cytosol] + L-tyrosine [cytosol] | several | - | - | -
URAt2: uracil transport in via proton symport | H+ [extracellular space] + uracil [extracellular space] → H+ [cytosol] + uracil [cytosol] | several | - | g.2381.peg.819 | -
URIt2r: Uridine Transport in via Proton Symport Reversible | H+ [extracellular space] + Uridine [extracellular space] ⇌ H+ [cytosol] + Uridine [cytosol] | several | - | - | -
VALabc: L-valine transport via ABC system | ATP [cytosol] + H2O [cytosol] + L-valine [extracellular space] → ADP [cytosol] + H+ [cytosol] + phosphate [cytosol] + L-valine [cytosol] | several | - | ((g.2381.peg.368)) or ((g.2381.peg.108)) or ((g.2381.peg.118)) or ((g.2381.peg.703)) or ((g.2381.peg.475)) | -
VALt2r: L-valine reversible transport via proton symport | H+ [extracellular space] + L-valine [extracellular space] ⇌ H+ [cytosol] + L-valine [cytosol] | several | - | g.2381.peg.1416 | -
XANt2: xanthine transport in via proton symport | H+ [extracellular space] + Xanthine [extracellular space] → H+ [cytosol] + Xanthine [cytosol] | several | - | g.2381.peg.110 or g.2381.peg.2567 | -
XYLabc: D-xylose transport via ABC system | ATP [cytosol] + H2O [cytosol] + aldehydo-D-xylose [extracellular space] → ADP [cytosol] + H+ [cytosol] + phosphate [cytosol] + aldehydo-D-xylose [cytosol] | several | - | - | -
ZNabc: zinc transport via ABC system | ATP [cytosol] + H2O [cytosol] + Zinc [extracellular space] → ADP [cytosol] + H+ [cytosol] + phosphate [cytosol] + Zinc [cytosol] | several | 3.6.3.5 | (g.2381.peg.1528) and (g.2381.peg.1653) and (g.2381.peg.1925) | -
r1144: Major Facilitator (Mfs) Tcdb:2.A.18.6.3 | L-glutamate(1-) [extracellular space] + Sodium [extracellular space] → L-glutamate(1-) [cytosol] + Sodium [cytosol] | several | - | g.2381.peg.2152 | -
r2137: Major Facilitator(MFS) TCDB:2.A.1.14.6 | Chloride [extracellular space] ⇌ Chloride [cytosol] | several | - | unknown gene | -
Cuabc: Copper transport via ABC system | ATP [cytosol] + Cu2+ [extracellular space] + H2O [cytosol] → ADP [cytosol] + Cu2+ [cytosol] + H+ [cytosol] + phosphate [cytosol] | several | 3.6.3.4 | g.2381.peg.1392 or g.2381.peg.2526 or g.2381.peg.2114 or g.2381.peg.1517 or g.2381.peg.757 | -
Cut1: Copper export via ATPase | ATP [cytosol] + Cu2+ [cytosol] + H2O [cytosol] → ADP [cytosol] + Cu2+ [extracellular space] + H+ [cytosol] + phosphate [cytosol] | several | 3.6.3, 3.6.3.4 | g.2381.peg.2114 or g.2381.peg.1517 or g.2381.peg.757 or g.2381.peg.2526 or g.2381.peg.1392 | -
FOLt: Folate transport via proton simport | Folate [extracellular space] + H+ [extracellular space] ⇌ Folate [cytosol] + H+ [cytosol] | several | - | unknown gene | -
FOLte: Folate secretion | Folate [cytosol] → Folate [extracellular space] | several | - | - | -
HKt: H+/K+ Gastric/Non-Gastric P-ATPase And ABC ATPase | ATP [cytosol] + H2O [cytosol] + potassium [extracellular space] → ADP [cytosol] + H+ [extracellular space] + potassium [cytosol] + phosphate [cytosol] | several | 3.6.3.10, 3.6.3.12 | ((g.2381.peg.2150)) or ((g.2381.peg.2715)) | -
Kt1r: potassium transport via uniport reversible (facilitated diffusion) | potassium [extracellular space] ⇌ potassium [cytosol] | several | - | g.2381.peg.1154 | -
Kt3: potassium proton antiporter irreversible | H+ [extracellular space] + potassium [cytosol] → H+ [cytosol] + potassium [extracellular space] | several | - | ((g.2381.peg.1436 or g.2381.peg.1399)) or ((g.2381.peg.331)) | -
MG2abc: magnesium transport via ABC system | ATP [cytosol] + H2O [cytosol] + magnesium [extracellular space] → ADP [cytosol] + H+ [cytosol] + magnesium [cytosol] + phosphate [cytosol] | several | 3.6.3.2 | unknown gene | -
MGt5: magnesium transport in/out via permease (no H+) | magnesium [cytosol] ⇌ magnesium [extracellular space] | several | - | g.2381.peg.982 | -
RIBABCte: D-ribose transport out via ABC system | ATP [cytosol] + H2O [cytosol] + D-ribose [cytosol] → ADP [cytosol] + H+ [cytosol] + phosphate [cytosol] + D-ribose [extracellular space] | several | - | g.2381.peg.1874 | -
RIBabc: D-ribose transport via ABC system | ATP [cytosol] + H2O [cytosol] + D-ribose [extracellular space] → ADP [cytosol] + H+ [cytosol] + phosphate [cytosol] + D-ribose [cytosol] | several | 3.6.3.17 | g.2381.peg.1874 | -